L-carnitine degradation III in an organism or community that the file does not name
Subsystem of Faecimonas_intestinavium_corn_gapFilled_adapted (ParkinsonLab/Chicken_microbiome), a genome-scale metabolic model of an organism or community that the file does not name. It holds 3 reactions and 2 genes.

- H2O + Acetaldehyde + NADP -> 2 H+ + NADPH + Acetate in the cytosol. Acetaldehyde:NADP+ oxidoreductase (EC 1.2.1.5), encoded by k141_595_5777_7201. KEGG R00711; MetaNetX MNXR95750.
- NAD + Carnitine <-> H+ + NADH + 3-Dehydrocarnitine in the cytosol. Carnitine:NAD+ 3-oxidoreductase (EC 1.1.1.108), encoded by k141_610_15770_14904. KEGG R02395; MetaNetX MNXR107485.
- H2O + NADP + 6-Oxohexanoate <-> 2 H+ + NADPH + Adipate in the cytosol. 6-Oxohexanoate:NADP oxidoreductase (EC 1.2.1.4), encoded by k141_595_5777_7201. KEGG R05099; MetaNetX MNXR109317.

Genes: k141_595_5777_7201, k141_610_15770_14904